A KEGG organism pathway
Organism: Escherichia coli O145:H28 RM13516 (EHEC) (Prokaryotes > Bacteria > Enterobacteria > Escherichia)
The steps and any description are KEGG's general ones. This genome's genes are matched to them by orthology.

[Reactions]
Palmitoyl-CoA => Hexadecanoic acid. Palmitoyl-CoA + H2O <=> CoA + Hexadecanoic acid (R01274, EC 3.1.2.2, 3.1.2.20, 3.1.2.-). Catalysed by acyl-CoA thioesterase I: tesA (ECRM13516_0488); acyl-CoA thioesterase II: tesB (ECRM13516_0437); acyl-CoA thioesterase: yciA (ECRM13516_1580).

This pathway is Biosynthesis of unsaturated fatty acids - Escherichia coli O145:H28 RM13516 (EHEC).
KEGG pathway ecoh01040
Class: Metabolism > Lipid metabolism
